Riboflavin metabolism in Campylobacter rectus
Subsystem of 203.100 (emmamglass/PATHGENN), a genome-scale metabolic model of Campylobacter rectus. It holds 8 reactions and 7 genes.
The model file names no subsystems; reactions are grouped by the subsystem or pathway that their identifiers have in BiGG, VMH, KEGG or MetaCyc, so a group may be only a fragment of its pathway.
Gene identifiers with a prefix, such as crx:CRECT_1832, appear to be sequence matches in KEGG and can belong to other species.

1. GTP 7,8-8,9-dihydrolase (diphosphate-forming), EC 3.5.4.25
   3 H2O + GTP -> 2,5-Diamino-6-(5'-phosphoribosylamino)-4-pyrimidineone + PPi + Formate + 3 H+  (cytosol)
   Genes: crx:CRECT_1832 or crx:CRECT_1265

2. 2,5-Diamino-6-hydroxy-4-(5-phosphoribosylamino)-pyrimidine 2-aminohydrolase, EC 3.5.4.26
   H2O + H+ + 2,5-Diamino-6-(5'-phosphoribosylamino)-4-pyrimidineone -> 5-Amino-6--5-phosphoribosylaminouracil + NH3  (cytosol)
   Genes: crx:CRECT_0247

3. 5-Amino-6-(5-Phosphoribitylamino)Uracil:Nadp+ 1'-Oxidoreductase, EC 1.1.1.193
   5-Amino-6--5-phosphoribitylaminouracil + NADP <-> NADPH + H+ + 5-Amino-6--5-phosphoribosylaminouracil  (cytosol)
   Genes: crx:CRECT_0247

4. 3,4-Dihydroxy-2-butanone 4-phosphate synthase, EC 4.1.99.12
   D-Ribulose5-phosphate -> Formate + H+ + 3-4-dihydroxy-2-butanone4-phosphate  (cytosol)
   Genes: crx:CRECT_1265

5. 5-amino-6-(D-ribitylamino)uracil butanedionetransferase, EC 2.5.1.78
   4--1-D-Ribitylamino-5-aminouracil + 3-4-dihydroxy-2-butanone4-phosphate -> 6-7-Dimethyl-8--1-D-ribityllumazine + 2 H2O + Phosphate + H+  (cytosol)
   Genes: crx:CRECT_1649

6. 6,7-Dimethyl-8-(1-D-ribityl)lumazine:6,7-dimethyl-8-(1-D-ribityl), EC 2.5.1.9
   H+ + 2 6-7-Dimethyl-8--1-D-ribityllumazine -> Riboflavin + 4--1-D-Ribitylamino-5-aminouracil  (cytosol)
   Genes: crx:CRECT_1779

7. ATP:riboflavin 5'-phosphotransferase, EC 2.7.1.26
   ATP + Riboflavin <-> ADP + FMN  (cytosol)
   Genes: crx:CRECT_0927 or sbr:SY1_23010

8. ATP:FMN adenylyltransferase, EC 2.7.7.2
   ATP + FMN -> PPi + FAD  (cytosol)
   Genes: crx:CRECT_0927 or sbr:SY1_23010

Genes: crx:CRECT_1832, crx:CRECT_1265, crx:CRECT_1649, crx:CRECT_1779, crx:CRECT_0247, crx:CRECT_0927, sbr:SY1_23010